KBase model GCF_001936235.1: Thiamine metabolism
Organism: Lactobacillus jensenii
6 reactions and 3 genes.
The model file names no subsystems; reactions are grouped by the subsystem or pathway that their identifiers have in BiGG, VMH, KEGG or MetaCyc, so a group may be only a fragment of its pathway.

1. ATP:4-amino-5-hydroxymethyl-2-methylpyrimidine 5-phosphotransferase (rxn02484_c0), EC 2.7.1.49
   ATP + Toxopyrimidine <-> ADP + H+ + 4-Amino-5-phosphomethyl-2-methylpyrimidine  (cytosol)
   Genes: thiD

2. ATP:4-amino-2-methyl-5-phosphomethylpyrimidine phosphotransferase (rxn03108_c0), EC 2.7.4.7
   ATP + H+ + 4-Amino-5-phosphomethyl-2-methylpyrimidine <-> ADP + 4-Amino-2-methyl-5-diphosphomethylpyrimidine  (cytosol)
   Genes: thiD

3. 2-methyl-4-amino-5-hydroxymethylpyrimidine-diphosphate:4-methyl-5-(2-phosphoethyl)-thiazole 2-methyl-4-aminopyridine-5-methenyltransferase (rxn02305_c0), EC 2.5.1.3
   4-Methyl-5--2-phosphoethyl-thiazole + 4-Amino-2-methyl-5-diphosphomethylpyrimidine -> PPi + Thiamine phosphate  (cytosol)

4. ATP:thiamin-phosphate phosphotransferase (rxn00438_c0), EC 2.7.4.16
   ATP + H+ + Thiamine phosphate -> ADP + TPP  (cytosol)

5. ATP:thiamine diphosphotransferase (rxn00440_c0), EC 2.7.6.2
   ATP + Thiamin <-> AMP + TPP + H+  (cytosol)
   Genes: BUE77_RS03685

6. 1-Deoxy-D-xylulose-5-phosphate pyruvate-lyase (carboxylating) (rxn03909_c0), EC 2.2.1.7
   Pyruvate + H+ + Glyceraldehyde3-phosphate -> CO2 + 1-deoxy-D-xylulose5-phosphate  (cytosol)
   Genes: BUE77_RS05165

Genes: thiD, BUE77_RS03685, BUE77_RS05165